Methionine and cysteine metabolism in Escherichia coli H299
Subsystem of AGORA2 Escherichia coli H299, a genome-scale metabolic model of Escherichia coli H299, version 2.01. It holds 30 reactions and 43 genes.

1. homoserine O-succinyltransferase (HSST), EC 2.3.1.46
   L-homoserine + Succinyl-CoA -> CoA + O-Succinyl-L-homoserine  (cytosol)
   Genes: 656393.3.5208.peg
   MetaNetX MNXR3051

2. O-succinylhomoserine lyase reversible (SHSL1r), EC 4.2.99.9
   L-cysteine + O-Succinyl-L-homoserine <-> L-cystathionine + H+ + Succinate  (cytosol)
   Genes: WP_000197204.1 or ECOG_RS01625
   MetaNetX MNXR15065

3. cystathionine b-lyase (CYSTL), EC 4.4.1.8
   L-cystathionine + H2O -> L-homocysteine + Ammonium + Pyruvate  (cytosol)
   Genes: 656393.3.4046_18.peg
   MetaNetX MNXR93712

4. Adenosylhomocysteinase (AHC), EC 3.3.1.1
   S-Adenosyl-L-homocysteine + H2O <-> Adenosine + L-homocysteine  (cytosol)
   Genes: ECOG_RS02160 or WP_001351729.1 or WP_001007147.1
   MetaNetX MNXR578

5. Cystathionine Beta-Synthase (CYSTS), EC 4.2.1.22
   L-homocysteine + L-serine -> L-cystathionine + H2O  (cytosol)
   Genes: 656393.3.3435_5.peg or 656393.3.3442_7.peg
   Rhea 10115; KEGG R01290; MetaNetX MNXR97019

6. Methionine Synthase (METS), EC 2.1.1.13
   5-Methyltetrahydrofolate + L-homocysteine -> H+ + L-methionine + 5,6,7,8-Tetrahydrofolate  (cytosol)
   Genes: 656393.3.5215.peg
   Rhea 11175; KEGG R00946; MetaNetX MNXR101481

7. Methionine Adenosyltransferase (METAT), EC 2.5.1.6
   ATP + H2O + L-methionine -> S-Adenosyl-L-methionine + phosphate + Diphosphate  (cytosol)
   Genes: ECOG_RS06965
   Rhea 21083; KEGG R00177; MetaNetX MNXR101407

8. Methyltransferase (5MTHCYST), EC 2.1.1.-
   5 Methyltetrahydropteroyltri L glutamate + S-Adenosyl-L-homocysteine + H+ <-> S-Adenosyl-L-methionine + Tetrahydropteroyltri L glutamate  (cytosol)
   Genes: ECOG_RS02220
   MetaNetX MNXR29256

9. S-adenosyl-L-methionine:(S)-coclaurine-N-methyltransferase (AMETCMT)
   S-Adenosyl-L-methionine + (S)-Coclaurine <-> S-Adenosyl-L-homocysteine + H+ + (S)-N-Methylcoclaurine  (cytosol)
   Genes: WP_001286572.1 or ECOG_RS14430

10. S-adenosylhomocysteine nucleosidase reversible (AHCYSNS_r), EC 3.2.2.9
   S-Adenosyl-L-homocysteine + H2O <-> Adenine + S-Ribosyl-L-homocysteine  (cytosol)
   Genes: ECOG_RS20980 and ECOG_RS20980
   MetaNetX MNXR579

11. S-ribosylhomocysteine cleavage enzyme (RHCCE), EC 4.4.1.21
   S-Ribosyl-L-homocysteine -> 4,5-dihydroxy-2,3-pentanedione + L-homocysteine  (cytosol)
   Genes: ECOG_RS08260 or WP_001130208.1
   MetaNetX MNXR4623

12. 5 methyltetrahydropteroyltriglutamate homocysteine S methyltransferase (MTHPTGHM), EC 2.1.1.14
   5 Methyltetrahydropteroyltri L glutamate + L-homocysteine -> L-methionine + Tetrahydropteroyltri L glutamate  (cytosol)
   Genes: 656393.3.5001_18.peg
   MetaNetX MNXR7613

13. methionine g lyase (METGL), EC 4.4.1.11
   H2O + L-methionine -> 2-Oxobutanoate + Methanethiol + Ammonium  (cytosol)
   Genes: ECOG_RS12145
   MetaNetX MNXR83302

14. O-succinylhomoserine lyase (elimination), reversible (SHSL4r), EC 4.2.99.9
   H2O + O-Succinyl-L-homoserine <-> 2-Oxobutanoate + H+ + Ammonium + Succinate  (cytosol)
   Genes: WP_000197204.1 or ECOG_RS01625
   MetaNetX MNXR84197

15. L-methionine methanethiol-lyase (METML)
   L-methionine <-> 2-Aminobut-2-enoate + Methanethiol  (cytosol)
   Genes: ECOG_RS12145

16. L-methionine-S-oxide reductase, reversible (METSOXR1r), EC 1.8.4.13, 1.8.4.14
   L-Methionine Sulfoxide + Reduced thioredoxin <-> H2O + L-methionine + Oxidized thioredoxin  (cytosol)
   Genes: ECOG_RS22420
   MetaNetX MNXR83306

17. cysteine synthase (Thiosulfate) (CYSS3r), EC 2.5.1.47
   O-Acetyl-L-serine + Reduced thioredoxin + thiosulfate(2-) <-> Acetate + L-cysteine + H+ + Sulfite + Oxidized thioredoxin  (cytosol)
   Genes: ECOG_RS09345
   MetaNetX MNXR82091

18. Cysteine Desulfhydrase (CYSDS), EC 4.4.1.1
   L-cysteine + H2O -> Hydrogen sulfide + Ammonium + Pyruvate  (cytosol)
   Genes: WP_001318044.1 or ECOG_RS06565
   MetaNetX MNXR82085

19. cysteine synthase (CYSS), EC 2.5.1.47
   O-Acetyl-L-serine + Hydrogen sulfide -> Acetate + L-cysteine + H+  (cytosol)
   Genes: 656393.3.3435_5.peg or 656393.3.3442_7.peg
   MetaNetX MNXR30965

20. Cysteine Transaminase (CYSTA), EC 2.6.1.1, 2.6.1.3
   2-Oxoglutarate + L-cysteine <-> L-glutamate + 3-mercaptopyruvate  (cytosol)
   Genes: WP_000612044.1
   KEGG R00896; MetaNetX MNXR96990

21. 2-keto-4-methylthiobutyrate transamination (UNK3), EC 2.6.1.5, 2.6.1.57
   2-keto-4-methylthiobutyrate + L-glutamate -> 2-Oxoglutarate + L-methionine  (cytosol)
   Genes: ECOG_RS18895
   KEGG R07396; MetaNetX MNXR95923

22. 3-Mercaptopyruvate:Cyanide Sulfurtransferase (HMR_6515), EC 2.8.1.2
   3-mercaptopyruvate + Sulfite -> Pyruvate + thiosulfate(2-)  (cytosol)
   Genes: ECOG_RS17710 or WP_000951218.1
   Rhea 21743; KEGG R03105

23. 3-sulfolactate bisulfite-lyase (SLBSL)
   3-Sulfolactate <-> H+ + Pyruvate + Sulfite  (cytosol)
   Genes: ECOG_RS13650 or WP_001237796.1

24. 3-Mercaptolactate:NAD+ Oxidoreductase (MCLOR), EC 1.1.1.27
   3-Mercaptolactate + NAD+ <-> H+ + 3-mercaptopyruvate + NADH  (cytosol)
   Genes: ECOG_RS03585
   MetaNetX MNXR69411

25. 3-Mercaptopyruvate Sulfurtransferase (MCPST), EC 2.8.1.2
   hydrogen cyanide + 3-mercaptopyruvate -> H+ + Pyruvate + thiocyanate  (cytosol)
   Genes: WP_000951218.1 or ECOG_RS17710
   KEGG R03106; MetaNetX MNXR101422

26. O-Acetyl-L-homoserine succinate-lyase (adding cysteine) (METB1), EC 2.5.1.48
   O-Acetyl-L-homoserine + L-cysteine -> Acetate + L-cystathionine + H+  (cytosol)
   Genes: 656393.3.5135.peg
   MetaNetX MNXR79604

27. S-adenosyl-L-methionine:S-adenosyl-L-methionine 3-amino-3-carboxypropyltransferase (AMTH3A3CPT)
   3 S-Adenosyl-L-methionine <-> 3 5-Methylthioadenosine + 4 H+ + Nicotianamine  (cytosol)
   Genes: ECOG_RS09345

28. RE3009C
   Phosphoadenosine phosphosulfate + Reduced thioredoxin -> 2 H+ + adenosine 3,5-bismonophosphate(4-) + Sulfite + Oxidized thioredoxin  (cytosol)
   Genes: (ECOG_RS07850 and unknown gene) or (WP_000526519.1 or WP_000213028.1 or WP_000534633.1)
   MetaNetX MNXR83571

29. Serine acetyltransferase (EC 2.3.1.30) (SERATi)
   Acetyl-CoA + L-serine -> O-Acetyl-L-serine + CoA  (cytosol)
   Genes: 656393.3.2757_1.peg or 656393.3.4702_1.peg or 656393.3.989_4.peg
   MetaNetX MNXR4808

30. L-Serine Ammonia-Lyase Ec:4.3.1.17 (r0060)
   L-serine -> Ammonium + Pyruvate  (cytosol)
   Genes: WP_000624298.1 or WP_000622107.1 or ((ECOG_RS07695 or ECOG_RS12900 or ECOG_RS06030) and (ECOG_RS07695 or ECOG_RS06030 or ECOG_RS12900))
   MetaNetX MNXR84190

Genes: ECOG_RS02220, ECOG_RS02160, WP_001351729.1, WP_001007147.1, ECOG_RS20980, WP_001286572.1, ECOG_RS14430, ECOG_RS09345, WP_001318044.1, ECOG_RS06565, 656393.3.3435_5.peg, 656393.3.3442_7.peg, WP_000612044.1, 656393.3.4046_18.peg, ECOG_RS17710, WP_000951218.1, 656393.3.5208.peg, ECOG_RS03585, ECOG_RS06965, 656393.3.5135.peg, ECOG_RS12145, 656393.3.5215.peg, ECOG_RS22420, 656393.3.5001_18.peg, ECOG_RS07850, WP_000526519.1, WP_000213028.1, WP_000534633.1, ECOG_RS08260, WP_001130208.1, 656393.3.2757_1.peg, 656393.3.4702_1.peg, 656393.3.989_4.peg, WP_000197204.1, ECOG_RS01625, ECOG_RS13650, WP_001237796.1, ECOG_RS18895, WP_000624298.1, WP_000622107.1, ECOG_RS07695, ECOG_RS12900, ECOG_RS06030